Gut microbiome atlas model msp_0347: Ether lipid metabolism
Organism: Clostridium paraputrificum (metagenomic species pangenome msp_0347)
4 reactions.
The model file names no subsystems; reactions are grouped by the subsystem or pathway that their identifiers have in BiGG, VMH, KEGG or MetaCyc, so a group may be only a fragment of its pathway.

1. 1-Alkyl-2-acetyl-sn-glycero-3-phosphocholine acetohydrolase (rxn03077), EC 3.1.1.47
   H2O + 2-Acetyl-1-alkyl-sn-glycero-3-phosphocholine -> Acetate + H+ + 1-Alkyl-sn-glycero-3-phosphocholine  (cytosol)

2. Acetyl-CoA:1-alkyl-sn-glycero-3-phosphate 2-O-acetyltransferase (rxn06664), EC 2.3.1.51
   Acyl-CoA + 1-Alkyl-sn-glycero-3-phosphate -> CoA + 2-Acyl-1-alkyl-sn-glycero-3-phosphate  (cytosol)

3. Plasmenylethanolamine ethanolamine phosphohydrolase (rxn07258), EC 3.1.4.3
   H2O + H+ + Plasmenylethanolamine -> Phosphoethanolamine + 1-Alkenyl-2-acylglycerol  (cytosol)

4. rxn07262, EC 3.1.4.4
   H2O + H+ + Plasmenylethanolamine -> Aminoethanol + 2-Acyl-1-(1-alkenyl)-sn-glycero-3-phosphate  (cytosol)